One subsystem of PlantCoreMetabolism v2.0.0 (cropsinsilico/tissue-specific-FBA-models), a genome-scale metabolic model of an organism or community that the file does not name: 5 reactions.

1. PHOSPHOGLUCMUT-RXN:|Phosphoglucomutase|, EC 5.4.2.2
   GLC-1-P <=> GLC-6-P  (plastid)

2. PHOSPHOGLUCMUT-RXN:|Phosphoglucomutase|, EC 5.4.2.2
   GLC-1-P <=> GLC-6-P  (cytoplasm)

3. GLUC1PURIDYLTRANS-RXN:UTP--glucose-1-phosphate uridylyltransferase, EC 2.7.7.9
   0.5 UTP + GLC-1-P + 0.5 aUTP <=> 0.35 aPPI + 0.65 PPi + 0.15 H+ + UDP_GLUCOSE  (cytoplasm)

4. SUCROSE-PHOSPHATE-SYNTHASE-RXN:Sucrose-phosphate synthase, EC 2.4.1.14
   UDP_GLUCOSE + 0.5 H+ + FRUCTOSE-6P => SUCROSE-6P + 0.5 aUDP + 0.5 UDP  (cytoplasm)

5. SUCROSE-PHOSPHATASE-RXN:Sucrose-phosphatase, EC 3.1.3.24
   SUCROSE-6P + H2O + 0.3 H+ => 0.3 aPi + Sucrose + 0.7 Pi  (cytoplasm)

Subsystem: sucrosebiosynthesis